Biosynthesis of amino acids - Francisella philomiragia subsp. philomiragia ATCC 25015 O#319L
KEGG pathway fpt01230
Organism: Francisella philomiragia subsp. philomiragia ATCC 25015 O#319L (Prokaryotes > Bacteria > other Gammaproteobacteria > Francisella)
Derived from the reference map by orthology, which does not show that the pathway is active here.
Class: Pathway map

This map presents a modular architecture of the biosynthesis pathways of twenty amino acids, which may be viewed as consisting of the core part and its extensions. The core part is the KEGG module for conversion of three-carbon compounds from glyceraldehyde-3P to pyruvate, together with the pathways around serine and glycine. This KEGG module is the most conserved one in the KEGG MODULE database and is found in almost all the completely sequenced genomes. The extensions are the pathways containing the reaction modules RM001, RM033, RM032, and RM002 for biosynthesis of branched-chain amino acids (left) and basic amino acids (bottom), and the pathways for biosynthesis of histidine and aromatic amino acids (top right). It is interesting to note that the so-called essential amino acids that cannot be synthesized in human and other organisms generally appear in these extensions. Furthermore, the bottom extension of basic amino acids appears to be most divergent containing multiple pathways for lysine biosynthesis and multiple gene sets for arginine biosynthesis.

[Valine/isoleucine biosynthesis, pyruvate => valine / 2-oxobutanoate => isoleucine (module M00019, complete in this genome)]
1) Pyruvate => (S)-2-Acetolactate. (S)-2-Acetolactate + CO2 <=> 2 Pyruvate (R00226, EC 2.2.1.6). Catalysed by acetolactate synthase I/II/III large subunit: ilvB (BZ13_438), BZ13_668; acetolactate synthase I/III small subunit: BZ13_437.
2) (S)-2-Acetolactate <=> 3-Hydroxy-3-methyl-2-oxobutanoic acid (R05071, EC 1.1.1.86). Catalysed by ketol-acid reductoisomerase: ilvC (BZ13_436).
3) 3-Hydroxy-3-methyl-2-oxobutanoic acid => (R)-2,3-Dihydroxy-3-methylbutanoate. (R)-2,3-Dihydroxy-3-methylbutanoate + NADP+ <=> 3-Hydroxy-3-methyl-2-oxobutanoic acid + NADPH + H+ (R04440, EC 1.1.1.86). Catalysed by ketol-acid reductoisomerase: ilvC.
- Alternative to steps 2-3: (S)-2-Acetolactate => (R)-2,3-Dihydroxy-3-methylbutanoate. (R)-2,3-Dihydroxy-3-methylbutanoate + NADP+ <=> (S)-2-Acetolactate + NADPH + H+ (R04439, EC 1.1.1.86). Catalysed by ketol-acid reductoisomerase: ilvC.
4) (R)-2,3-Dihydroxy-3-methylbutanoate => 3-Methyl-2-oxobutanoic acid. (R)-2,3-Dihydroxy-3-methylbutanoate <=> 3-Methyl-2-oxobutanoic acid + H2O (R04441, EC 4.2.1.9). Catalysed by dihydroxy-acid dehydratase: ilvD (BZ13_439).
5) 3-Methyl-2-oxobutanoic acid <=> L-Valine. L-Valine + 2-Oxoglutarate <=> 3-Methyl-2-oxobutanoic acid + L-Glutamate (R01214, EC 2.6.1.42). Catalysed by branched-chain amino acid aminotransferase: ilvE (BZ13_1263).
6) New starting compound: 2-Oxobutanoate => (S)-2-Aceto-2-hydroxybutanoate. Pyruvate + 2-Oxobutanoate <=> (S)-2-Aceto-2-hydroxybutanoate + CO2 (R08648, EC 2.2.1.6). Catalysed by acetolactate synthase I/II/III large subunit: ilvB, BZ13_668; acetolactate synthase I/III small subunit: BZ13_437.
7) (S)-2-Aceto-2-hydroxybutanoate <=> (R)-3-Hydroxy-3-methyl-2-oxopentanoate (R05069, EC 1.1.1.86). Catalysed by ketol-acid reductoisomerase: ilvC.
8) (R)-3-Hydroxy-3-methyl-2-oxopentanoate => (R)-2,3-Dihydroxy-3-methylpentanoate. (R)-2,3-Dihydroxy-3-methylpentanoate + NADP+ <=> (R)-3-Hydroxy-3-methyl-2-oxopentanoate + NADPH + H+ (R05068, EC 1.1.1.86). Catalysed by ketol-acid reductoisomerase: ilvC.
9) (R)-2,3-Dihydroxy-3-methylpentanoate => (S)-3-Methyl-2-oxopentanoic acid. (R)-2,3-Dihydroxy-3-methylpentanoate <=> (S)-3-Methyl-2-oxopentanoic acid + H2O (R05070, EC 4.2.1.9). Catalysed by dihydroxy-acid dehydratase: ilvD.
10) (S)-3-Methyl-2-oxopentanoic acid <=> L-Isoleucine. L-Isoleucine + 2-Oxoglutarate <=> (S)-3-Methyl-2-oxopentanoic acid + L-Glutamate (R02199, EC 2.6.1.42). Catalysed by branched-chain amino acid aminotransferase: ilvE.

[Shikimate pathway, phosphoenolpyruvate + erythrose-4P => chorismate (module M00022, complete in this genome)]
1) Phosphoenolpyruvate + D-Erythrose 4-phosphate => 2-Dehydro-3-deoxy-D-arabino-heptonate 7-phosphate. Phosphoenolpyruvate + D-Erythrose 4-phosphate + H2O <=> 2-Dehydro-3-deoxy-D-arabino-heptonate 7-phosphate + Orthophosphate (R01826, EC 2.5.1.54). Catalysed by 3-deoxy-7-phosphoheptulonate synthase: BZ13_219.
2) 2-Dehydro-3-deoxy-D-arabino-heptonate 7-phosphate => 3-Dehydroquinate. 2-Dehydro-3-deoxy-D-arabino-heptonate 7-phosphate <=> 3-Dehydroquinate + Orthophosphate (R03083, EC 4.2.3.4). Catalysed by 3-dehydroquinate synthase: aroB (BZ13_102).
3) 3-Dehydroquinate => 3-Dehydroshikimate. 3-Dehydroquinate <=> 3-Dehydroshikimate + H2O (R03084, EC 4.2.1.10). Catalysed by 3-dehydroquinate dehydratase II: aroQ (BZ13_1796).
4) 3-Dehydroshikimate => Shikimate. Shikimate + NADP+ <=> 3-Dehydroshikimate + NADPH + H+ (R02413, EC 1.1.1.25). Catalysed by shikimate dehydrogenase: aroE (BZ13_1275).
5) Shikimate => Shikimate 3-phosphate. ATP + Shikimate <=> ADP + Shikimate 3-phosphate (R02412, EC 2.7.1.71). Catalysed by shikimate kinase: aroK (BZ13_101).
6) Shikimate 3-phosphate => 5-O-(1-Carboxyvinyl)-3-phosphoshikimate. Phosphoenolpyruvate + Shikimate 3-phosphate <=> Orthophosphate + 5-O-(1-Carboxyvinyl)-3-phosphoshikimate (R03460, EC 2.5.1.19). Catalysed by 3-phosphoshikimate 1-carboxyvinyltransferase: aroA (BZ13_466).
7) 5-O-(1-Carboxyvinyl)-3-phosphoshikimate => Chorismate. 5-O-(1-Carboxyvinyl)-3-phosphoshikimate <=> Chorismate + Orthophosphate (R01714, EC 4.2.3.5). Catalysed by chorismate synthase: aroC (BZ13_1619).

[Tryptophan biosynthesis, chorismate => tryptophan (module M00023, complete in this genome)]
1) Chorismate => Anthranilate. Chorismate + Ammonia <=> Anthranilate + Pyruvate + H2O (R00985, EC 4.1.3.27). Catalysed by anthranilate synthase component I: trpE (BZ13_1217); anthranilate synthase component II: BZ13_1216, BZ13_198. Alternatively: Chorismate + L-Glutamine <=> Anthranilate + Pyruvate + L-Glutamate (R00986, EC 4.1.3.27). Catalysed by anthranilate synthase component I: trpE; anthranilate synthase component II: BZ13_1216, BZ13_198.
2) Anthranilate => N-(5-Phospho-D-ribosyl)anthranilate. N-(5-Phospho-D-ribosyl)anthranilate + Diphosphate <=> Anthranilate + 5-Phospho-alpha-D-ribose 1-diphosphate (R01073, EC 2.4.2.18). Catalysed by anthranilate phosphoribosyltransferase: trpD (BZ13_1215).
3) N-(5-Phospho-D-ribosyl)anthranilate <=> 1-(2-Carboxyphenylamino)-1-deoxy-D-ribulose 5-phosphate (R03509, EC 5.3.1.24). Catalysed by indole-3-glycerol phosphate synthase / phosphoribosylanthranilate isomerase: BZ13_1210.
4) 1-(2-Carboxyphenylamino)-1-deoxy-D-ribulose 5-phosphate => Indoleglycerol phosphate. 1-(2-Carboxyphenylamino)-1-deoxy-D-ribulose 5-phosphate <=> Indoleglycerol phosphate + CO2 + H2O (R03508, EC 4.1.1.48). Catalysed by indole-3-glycerol phosphate synthase / phosphoribosylanthranilate isomerase: BZ13_1210.
5) Indoleglycerol phosphate => L-Tryptophan. L-Serine + Indoleglycerol phosphate <=> L-Tryptophan + D-Glyceraldehyde 3-phosphate + H2O (R02722, EC 4.2.1.20). Catalysed by tryptophan synthase alpha chain: trpA (BZ13_1171); tryptophan synthase beta chain: trpB (BZ13_1169).

[Threonine biosynthesis, aspartate => homoserine => threonine (module M00018, complete in this genome)]
1) L-Aspartate => 4-Phospho-L-aspartate. ATP + L-Aspartate <=> ADP + 4-Phospho-L-aspartate (R00480, EC 2.7.2.4). Catalysed by aspartate kinase: BZ13_1104, BZ13_1160; bifunctional aspartokinase / homoserine dehydrogenase 1: BZ13_1759.
2) 4-Phospho-L-aspartate => L-Aspartate 4-semialdehyde. L-Aspartate 4-semialdehyde + Orthophosphate + NADP+ <=> 4-Phospho-L-aspartate + NADPH + H+ (R02291, EC 1.2.1.11). Catalysed by aspartate-semialdehyde dehydrogenase: asd (BZ13_1758).
3) L-Aspartate 4-semialdehyde => L-Homoserine. L-Homoserine + NAD+ <=> L-Aspartate 4-semialdehyde + NADH + H+ (R01773, EC 1.1.1.3). Catalysed by bifunctional aspartokinase / homoserine dehydrogenase 1: BZ13_1759. Alternatively: L-Homoserine + NADP+ <=> L-Aspartate 4-semialdehyde + NADPH + H+ (R01775, EC 1.1.1.3). Catalysed by bifunctional aspartokinase / homoserine dehydrogenase 1: BZ13_1759.
4) L-Homoserine => O-Phospho-L-homoserine. ATP + L-Homoserine <=> ADP + O-Phospho-L-homoserine (R01771, EC 2.7.1.39). Catalysed by homoserine kinase: thrB (BZ13_1760).
5) O-Phospho-L-homoserine => L-Threonine. O-Phospho-L-homoserine + H2O <=> L-Threonine + Orthophosphate (R01466, EC 4.2.3.1). Catalysed by threonine synthase: thrC (BZ13_1761).

[Pentose phosphate pathway, non-oxidative phase, fructose-6P => ribose-5P (module M00007, complete in this genome)]
1) D-Fructose 6-phosphate + D-Glyceraldehyde 3-phosphate <=> D-Erythrose 4-phosphate + D-Xylulose 5-phosphate (R01067, EC 2.2.1.1). Catalysed by transketolase: tkt (BZ13_642).
2) D-Erythrose 4-phosphate + D-Fructose 6-phosphate <=> Sedoheptulose 7-phosphate + D-Glyceraldehyde 3-phosphate. Sedoheptulose 7-phosphate + D-Glyceraldehyde 3-phosphate <=> D-Erythrose 4-phosphate + D-Fructose 6-phosphate (R08575, EC 2.2.1.2). Catalysed by transaldolase: tal (BZ13_317).
3) Sedoheptulose 7-phosphate + D-Glyceraldehyde 3-phosphate <=> D-Ribose 5-phosphate + D-Xylulose 5-phosphate (R01641, EC 2.2.1.1). Catalysed by transketolase: tkt.
4) D-Xylulose 5-phosphate <=> D-Ribulose 5-phosphate. D-Ribulose 5-phosphate <=> D-Xylulose 5-phosphate (R01529, EC 5.1.3.1). Catalysed by ribulose-phosphate 3-epimerase: rpe (BZ13_516).
5) D-Ribulose 5-phosphate <=> D-Ribose 5-phosphate. D-Ribose 5-phosphate <=> D-Ribulose 5-phosphate (R01056, EC 5.3.1.6). Catalysed by ribose 5-phosphate isomerase A: rpiA (BZ13_9).

[Serine biosynthesis, glycerate-3P => serine (module M00020, complete in this genome)]
1) 3-Phospho-D-glycerate <=> 3-Phosphonooxypyruvate. 3-Phospho-D-glycerate + NAD+ <=> 3-Phosphonooxypyruvate + NADH + H+ (R01513, EC 1.1.1.95). Catalysed by D-3-phosphoglycerate dehydrogenase / 2-oxoglutarate reductase: BZ13_554.
2) 3-Phosphonooxypyruvate <=> O-Phospho-L-serine. O-Phospho-L-serine + 2-Oxoglutarate <=> 3-Phosphonooxypyruvate + L-Glutamate (R04173, EC 2.6.1.52). Catalysed by phosphoserine aminotransferase: BZ13_159.
3) O-Phospho-L-serine => L-Serine. O-Phospho-L-serine + H2O <=> L-Serine + Orthophosphate (R00582, EC 3.1.3.3). Catalysed by phosphoserine phosphatase: BZ13_1939.

[Citrate cycle, first carbon oxidation, oxaloacetate => 2-oxoglutarate (module M00010, complete in this genome)]
1) Oxaloacetate + Acetyl-CoA => Citrate. Citrate + CoA <=> Acetyl-CoA + H2O + Oxaloacetate (R00351, EC 2.3.3.1). Catalysed by citrate synthase: gltA (BZ13_1061).
2) Citrate => Isocitrate. Citrate <=> cis-Aconitate + H2O (R01325, EC 4.2.1.3). Catalysed by aconitate hydratase: acnA (BZ13_1043). Then: Isocitrate <=> cis-Aconitate + H2O (R01900, EC 4.2.1.3). Catalysed by aconitate hydratase: acnA. Alternatively: Citrate <=> Isocitrate (R01324, EC 4.2.1.3). Catalysed by aconitate hydratase: acnA.
3) Isocitrate => 2-Oxoglutarate. Isocitrate + NADP+ <=> Oxalosuccinate + NADPH + H+ (R01899, EC 1.1.1.42). Catalysed by isocitrate dehydrogenase: BZ13_763. Then: Oxalosuccinate <=> 2-Oxoglutarate + CO2 (R00268, EC 1.1.1.42). Catalysed by isocitrate dehydrogenase: BZ13_763. Alternatively: Isocitrate + NADP+ <=> 2-Oxoglutarate + CO2 + NADPH + H+ (R00267, EC 1.1.1.42). Catalysed by isocitrate dehydrogenase: BZ13_763.

[Proline biosynthesis, glutamate => proline (module M00015, complete in this genome)]
1) L-Glutamate => L-Glutamyl 5-phosphate. ATP + L-Glutamate <=> ADP + L-Glutamyl 5-phosphate (R00239, EC 2.7.2.11). Catalysed by glutamate 5-kinase: proB (BZ13_1415).
2) L-Glutamyl 5-phosphate => L-Glutamate 5-semialdehyde. L-Glutamate 5-semialdehyde + Orthophosphate + NADP+ <=> L-Glutamyl 5-phosphate + NADPH + H+ (R03313, EC 1.2.1.41). Catalysed by glutamate-5-semialdehyde dehydrogenase: proA (BZ13_1416).
3) L-Glutamate 5-semialdehyde => (S)-1-Pyrroline-5-carboxylate. L-Glutamate 5-semialdehyde <=> (S)-1-Pyrroline-5-carboxylate + H2O (R03314). Non-enzymatic.
4) (S)-1-Pyrroline-5-carboxylate => L-Proline. L-Proline + NADP+ <=> (S)-1-Pyrroline-5-carboxylate + NADPH + H+ (R01251, EC 1.5.1.2). Catalysed by pyrroline-5-carboxylate reductase: proC (BZ13_797).

[Arginine biosynthesis, ornithine => arginine (module M00844, complete in this genome)]
1) Carbamoyl phosphate + L-Ornithine => L-Citrulline. Carbamoyl phosphate + L-Ornithine <=> Orthophosphate + L-Citrulline (R01398, EC 2.1.3.3). Catalysed by ornithine carbamoyltransferase: argF (BZ13_1469).
2) L-Citrulline + L-Aspartate => N-(L-Arginino)succinate. ATP + L-Citrulline + L-Aspartate <=> AMP + Diphosphate + N-(L-Arginino)succinate (R01954, EC 6.3.4.5). Catalysed by argininosuccinate synthase: argG (BZ13_1476).
3) N-(L-Arginino)succinate => L-Arginine + Fumarate. N-(L-Arginino)succinate <=> Fumarate + L-Arginine (R01086, EC 4.3.2.1). Catalysed by argininosuccinate lyase: argH (BZ13_1475).

[Cysteine biosynthesis, serine => cysteine (module M00021, complete in this genome)]
1) L-Serine => O-Acetyl-L-serine. L-Serine + Acetyl-CoA <=> O-Acetyl-L-serine + CoA (R00586, EC 2.3.1.30). Catalysed by serine O-acetyltransferase: BZ13_1424.
2) O-Acetyl-L-serine + Hydrogen sulfide => L-Cysteine. O-Acetyl-L-serine + Hydrogen sulfide <=> L-Cysteine + Acetate (R00897, EC 2.5.1.47). Catalysed by cysteine synthase: cysK (BZ13_1426).

[Lysine biosynthesis, succinyl-DAP pathway, aspartate => lysine (module M00016, partly present)]
1) L-Aspartate => 4-Phospho-L-aspartate. Reaction R00480 (BZ13_1104, BZ13_1160, BZ13_1759), as in step 1 of module M00018.
2) 4-Phospho-L-aspartate => L-Aspartate 4-semialdehyde. Reaction R02291 (asd), as in step 2 of module M00018.
3) L-Aspartate 4-semialdehyde => (2S,4S)-4-Hydroxy-2,3,4,5-tetrahydrodipicolinate. L-Aspartate 4-semialdehyde + Pyruvate <=> (2S,4S)-4-Hydroxy-2,3,4,5-tetrahydrodipicolinate + H2O (R10147, EC 4.3.3.7). Catalysed by 4-hydroxy-tetrahydrodipicolinate synthase: dapA (BZ13_1158).
4) (2S,4S)-4-Hydroxy-2,3,4,5-tetrahydrodipicolinate => 2,3,4,5-Tetrahydrodipicolinate. 2,3,4,5-Tetrahydrodipicolinate + NAD+ + H2O <=> (2S,4S)-4-Hydroxy-2,3,4,5-tetrahydrodipicolinate + NADH + H+ (R04198, EC 1.17.1.8). Catalysed by 4-hydroxy-tetrahydrodipicolinate reductase: BZ13_1159. Alternatively: 2,3,4,5-Tetrahydrodipicolinate + NADP+ + H2O <=> (2S,4S)-4-Hydroxy-2,3,4,5-tetrahydrodipicolinate + NADPH + H+ (R04199, EC 1.17.1.8). Catalysed by 4-hydroxy-tetrahydrodipicolinate reductase: BZ13_1159.
5) 2,3,4,5-Tetrahydrodipicolinate => N-Succinyl-2-L-amino-6-oxoheptanedioate. Succinyl-CoA + 2,3,4,5-Tetrahydrodipicolinate + H2O <=> CoA + N-Succinyl-2-L-amino-6-oxoheptanedioate (R04365, EC 2.3.1.117). Catalysed by 2,3,4,5-tetrahydropyridine-2,6-dicarboxylate N-succinyltransferase: BZ13_1157.
6) N-Succinyl-2-L-amino-6-oxoheptanedioate => N-Succinyl-LL-2,6-diaminoheptanedioate. Reaction R04475. No gene is listed for this step.
7) N-Succinyl-LL-2,6-diaminoheptanedioate => LL-2,6-Diaminoheptanedioate. Reaction R02734. No gene is listed for this step.
8) LL-2,6-Diaminoheptanedioate => meso-2,6-Diaminoheptanedioate. Reaction R02735. No gene is listed for this step.
9) meso-2,6-Diaminoheptanedioate => L-Lysine. meso-2,6-Diaminoheptanedioate <=> L-Lysine + CO2 (R00451, EC 4.1.1.20). Catalysed by diaminopimelate decarboxylase: BZ13_1156, lysA (BZ13_914).

[Histidine biosynthesis, PRPP => histidine (module M00026, partly present)]
1) 5-Phospho-alpha-D-ribose 1-diphosphate => 1-(5-Phospho-D-ribosyl)-ATP. 1-(5-Phospho-D-ribosyl)-ATP + Diphosphate <=> ATP + 5-Phospho-alpha-D-ribose 1-diphosphate (R01071, EC 2.4.2.17). Catalysed by ATP phosphoribosyltransferase: hisG (BZ13_37).
2) 1-(5-Phospho-D-ribosyl)-ATP => Phosphoribosyl-AMP. 1-(5-Phospho-D-ribosyl)-ATP + H2O <=> Phosphoribosyl-AMP + Diphosphate (R04035, EC 3.6.1.31). Catalysed by phosphoribosyl-AMP cyclohydrolase / phosphoribosyl-ATP pyrophosphohydrolase: hisE (BZ13_45).
3) Phosphoribosyl-AMP => 5-(5-Phospho-D-ribosylaminoformimino)-1-(5-phosphoribosyl)-imidazole-4-carboxamide. Phosphoribosyl-AMP + H2O <=> 5-(5-Phospho-D-ribosylaminoformimino)-1-(5-phosphoribosyl)-imidazole-4-carboxamide (R04037, EC 3.5.4.19). Catalysed by phosphoribosyl-AMP cyclohydrolase / phosphoribosyl-ATP pyrophosphohydrolase: hisE.
4) 5-(5-Phospho-D-ribosylaminoformimino)-1-(5-phosphoribosyl)-imidazole-4-carboxamide <=> N-(5'-Phospho-D-1'-ribulosylformimino)-5-amino-1-(5''-phospho-D-ribosyl)-4-imidazolecarboxamide (R04640, EC 5.3.1.16). Catalysed by phosphoribosylformimino-5-aminoimidazole carboxamide ribotide isomerase: hisA (BZ13_43).
5) N-(5'-Phospho-D-1'-ribulosylformimino)-5-amino-1-(5''-phospho-D-ribosyl)-4-imidazolecarboxamide => D-erythro-1-(Imidazol-4-yl)glycerol 3-phosphate. N-(5'-Phospho-D-1'-ribulosylformimino)-5-amino-1-(5''-phospho-D-ribosyl)-4-imidazolecarboxamide + L-Glutamine <=> D-erythro-1-(Imidazol-4-yl)glycerol 3-phosphate + 1-(5'-Phosphoribosyl)-5-amino-4-imidazolecarboxamide + L-Glutamate (R04558, EC 4.3.2.10). Catalysed by imidazole glycerol-phosphate synthase subunit HisF: hisF (BZ13_44); imidazole glycerol-phosphate synthase subunit HisH: hisH (BZ13_42).
6) D-erythro-1-(Imidazol-4-yl)glycerol 3-phosphate => 3-(Imidazol-4-yl)-2-oxopropyl phosphate. Reaction R03457. No gene is listed for this step.
7) 3-(Imidazol-4-yl)-2-oxopropyl phosphate => L-Histidinol phosphate. L-Histidinol phosphate + 2-Oxoglutarate <=> 3-(Imidazol-4-yl)-2-oxopropyl phosphate + L-Glutamate (R03243, EC 2.6.1.9). Catalysed by histidinol-phosphate aminotransferase: hisC (BZ13_39).
8) L-Histidinol phosphate => L-Histidinol. Reaction R03013. No gene is listed for this step.
9) L-Histidinol => L-Histidinal. L-Histidinol + NAD+ <=> L-Histidinal + NADH + H+ (R03012, EC 1.1.1.23). Catalysed by histidinol dehydrogenase: hisD (BZ13_38).
10) L-Histidinal => L-Histidine. L-Histidinal + H2O + NAD+ <=> L-Histidine + NADH + H+ (R01163, EC 1.1.1.23). Catalysed by histidinol dehydrogenase: hisD.

[Glycolysis, core module involving three-carbon compounds (module M00002, partly present)]
1) Glycerone phosphate <=> D-Glyceraldehyde 3-phosphate. D-Glyceraldehyde 3-phosphate <=> Glycerone phosphate (R01015, EC 5.3.1.1). Catalysed by triosephosphate isomerase (TIM): tpiA (BZ13_1052).
2) D-Glyceraldehyde 3-phosphate <=> 3-Phospho-D-glyceroyl phosphate. Reaction R01061 or R01063. No gene is listed for this step.
3) 3-Phospho-D-glyceroyl phosphate <=> 3-Phospho-D-glycerate. ATP + 3-Phospho-D-glycerate <=> ADP + 3-Phospho-D-glyceroyl phosphate (R01512, EC 2.7.2.3). Catalysed by phosphoglycerate kinase: BZ13_639.
4) 3-Phospho-D-glycerate <=> 2-Phospho-D-glycerate. 2-Phospho-D-glycerate <=> 3-Phospho-D-glycerate (R01518, EC 5.4.2.12). Catalysed by 2,3-bisphosphoglycerate-independent phosphoglycerate mutase: gpmI (BZ13_1901).
5) 2-Phospho-D-glycerate <=> Phosphoenolpyruvate. 2-Phospho-D-glycerate <=> Phosphoenolpyruvate + H2O (R00658, EC 4.2.1.11). Catalysed by enolase 1/2/3: eno (BZ13_111), eno (BZ13_1855).
6) Phosphoenolpyruvate => Pyruvate. ATP + Pyruvate <=> ADP + Phosphoenolpyruvate (R00200, EC 2.7.1.40). Catalysed by pyruvate kinase: pyk (BZ13_638).

[Ornithine biosynthesis, glutamate => ornithine (module M00028, partly present)]
1) L-Glutamate => N-Acetyl-L-glutamate. Acetyl-CoA + L-Glutamate <=> CoA + N-Acetyl-L-glutamate (R00259, EC 2.3.1.1). Catalysed by glutamate N-acetyltransferase / amino-acid N-acetyltransferase: argJ (BZ13_1471).
2) N-Acetyl-L-glutamate => N-Acetyl-L-glutamate 5-phosphate. ATP + N-Acetyl-L-glutamate <=> ADP + N-Acetyl-L-glutamate 5-phosphate (R02649, EC 2.7.2.8). Catalysed by acetylglutamate kinase: argB (BZ13_1470).
3) N-Acetyl-L-glutamate 5-phosphate => N-Acetyl-L-glutamate 5-semialdehyde. N-Acetyl-L-glutamate 5-semialdehyde + Orthophosphate + NADP+ <=> N-Acetyl-L-glutamate 5-phosphate + NADPH + H+ (R03443, EC 1.2.1.38). Catalysed by N-acetyl-gamma-glutamyl-phosphate reductase: argC (BZ13_1472).
4) N-Acetyl-L-glutamate 5-semialdehyde => N-Acetylornithine. Reaction R02283. No gene is listed for this step.
5) N-Acetylornithine => L-Ornithine. N-Acetylornithine + L-Glutamate <=> L-Ornithine + N-Acetyl-L-glutamate (R02282, EC 2.3.1.35). Catalysed by glutamate N-acetyltransferase / amino-acid N-acetyltransferase: argJ.

[Phenylalanine biosynthesis, chorismate => phenylpyruvate => phenylalanine (module M00024, partly present)]
1) Chorismate <=> Prephenate (R01715, EC 5.4.99.5). Catalysed by chorismate mutase: BZ13_1248; chorismate mutase: aroH (BZ13_1561); chorismate mutase / prephenate dehydrogenase: BZ13_1252.
2) Prephenate => Phenylpyruvate. Prephenate <=> Phenylpyruvate + H2O + CO2 (R01373, EC 4.2.1.51, 4.2.1.91). Catalysed by cyclohexadienyl dehydratase: BZ13_1391; prephenate dehydratase: BZ13_1945.
3) Phenylpyruvate => L-Phenylalanine. L-Phenylalanine + 2-Oxoglutarate <=> Phenylpyruvate + L-Glutamate (R00694, EC 2.6.1.1, 2.6.1.9). Catalysed by aspartate aminotransferase: BZ13_1155, BZ13_1628, BZ13_91; histidinol-phosphate aminotransferase: hisC.

[Tyrosine biosynthesis, chorismate => HPP => tyrosine (module M00025, partly present)]
1) Chorismate => Prephenate. Reaction R01715 (BZ13_1248, aroH, BZ13_1252), as in step 1 of module M00024.
2) Prephenate => 3-(4-Hydroxyphenyl)pyruvate. Prephenate + NAD+ <=> 3-(4-Hydroxyphenyl)pyruvate + CO2 + NADH + H+ (R01728, EC 1.3.1.12). Catalysed by chorismate mutase / prephenate dehydrogenase: BZ13_1252.
3) 3-(4-Hydroxyphenyl)pyruvate => L-Tyrosine. L-Tyrosine + 2-Oxoglutarate <=> 3-(4-Hydroxyphenyl)pyruvate + L-Glutamate (R00734, EC 2.6.1.1, 2.6.1.9). Catalysed by aspartate aminotransferase: BZ13_1155, BZ13_1628, BZ13_91; histidinol-phosphate aminotransferase: hisC.

[Isoleucine biosynthesis, pyruvate => 2-oxobutanoate (module M00535, partly present)]
1) Pyruvate => (R)-2-Methylmalate. Reaction R07399. No gene is listed for this step.
2) (R)-2-Methylmalate => 2-Methylmaleate. (R)-2-Methylmalate <=> 2-Methylmaleate + H2O (R03896, EC 4.2.1.35). Catalysed by 3-isopropylmalate/(R)-2-methylmalate dehydratase large subunit: leuC (BZ13_1261); 3-isopropylmalate/(R)-2-methylmalate dehydratase small subunit: leuD (BZ13_1260).
3) 2-Methylmaleate => D-erythro-3-Methylmalate. 2-Methylmaleate + H2O <=> D-erythro-3-Methylmalate (R03898, EC 4.2.1.35). Catalysed by 3-isopropylmalate/(R)-2-methylmalate dehydratase large subunit: leuC; 3-isopropylmalate/(R)-2-methylmalate dehydratase small subunit: leuD.
4) D-erythro-3-Methylmalate => 2-Oxobutanoate. 2-Oxobutanoate + CO2 + NADH + H+ <=> D-erythro-3-Methylmalate + NAD+ (R00994, EC 1.1.1.85). Catalysed by 3-isopropylmalate dehydrogenase: leuB (BZ13_1259).

[Further reactions]
- L-Homoserine => O-Succinyl-L-homoserine. Succinyl-CoA + L-Homoserine <=> CoA + O-Succinyl-L-homoserine (R01777, EC 2.3.1.46). Catalysed by homoserine O-succinyltransferase/O-acetyltransferase: BZ13_1742.
- L-Methionine => S-Adenosyl-L-methionine. Orthophosphate + Diphosphate + S-Adenosyl-L-methionine <=> ATP + L-Methionine + H2O (R00177, EC 2.5.1.6). Catalysed by S-adenosylmethionine synthetase: metK (BZ13_979).
- L-Arginine => L-Ornithine + Urea. L-Arginine + H2O <=> L-Ornithine + Urea (R00551, EC 3.5.3.1). Catalysed by arginase: BZ13_773.
- D-Fructose 1,6-bisphosphate <=> D-Glyceraldehyde 3-phosphate. D-Fructose 1,6-bisphosphate <=> Glycerone phosphate + D-Glyceraldehyde 3-phosphate (R01068, EC 4.1.2.13). Catalysed by fructose-bisphosphate aldolase, class II: fba (BZ13_637).
- L-Arogenate => L-Phenylalanine. L-Arogenate <=> L-Phenylalanine + H2O + CO2 (R00691, EC 4.2.1.51, 4.2.1.91). Catalysed by cyclohexadienyl dehydratase: BZ13_1391; prephenate dehydratase: BZ13_1945.
- D-Ribose 5-phosphate => 5-Phospho-alpha-D-ribose 1-diphosphate. ATP + D-Ribose 5-phosphate <=> AMP + 5-Phospho-alpha-D-ribose 1-diphosphate (R01049, EC 2.7.6.1). Catalysed by ribose-phosphate pyrophosphokinase: prs (BZ13_411).
- L-Aspartate 4-semialdehyde => L-2,4-Diaminobutanoate. L-Glutamate + L-Aspartate 4-semialdehyde <=> 2-Oxoglutarate + L-2,4-Diaminobutanoate (R06977, EC 2.6.1.76). Catalysed by diaminobutyrate-2-oxoglutarate transaminase: BZ13_1105.
- 3-Methyl-2-oxobutanoic acid => alpha-Isopropylmalate. alpha-Isopropylmalate + CoA <=> Acetyl-CoA + 3-Methyl-2-oxobutanoic acid + H2O (R01213, EC 2.3.3.13). Catalysed by 2-isopropylmalate synthase: BZ13_1262.
- alpha-Isopropylmalate => (2R,3S)-3-Isopropylmalate. (2R,3S)-3-Isopropylmalate <=> alpha-Isopropylmalate (R10170, EC 4.2.1.33). Catalysed by 3-isopropylmalate/(R)-2-methylmalate dehydratase large subunit: leuC; 3-isopropylmalate/(R)-2-methylmalate dehydratase small subunit: leuD.
- (2R,3S)-3-Isopropylmalate => 4-Methyl-2-oxopentanoate. (2R,3S)-3-Isopropylmalate + NAD+ <=> 4-Methyl-2-oxopentanoate + CO2 + NADH + H+ (R10052, EC 1.1.1.85). Catalysed by 3-isopropylmalate dehydrogenase: leuB.
- L-Aspartate <=> Oxaloacetate. L-Aspartate + 2-Oxoglutarate <=> Oxaloacetate + L-Glutamate (R00355, EC 2.6.1.1). Catalysed by aspartate aminotransferase: BZ13_1155, BZ13_1628, BZ13_91.
- L-Aspartate => L-Alanine. L-Aspartate <=> L-Alanine + CO2 (R00397, EC 4.1.1.12). Catalysed by aspartate 4-decarboxylase: aspD (BZ13_1555).
- L-Glutamate => L-Glutamine. ATP + L-Glutamate + Ammonia <=> ADP + Orthophosphate + L-Glutamine (R00253, EC 6.3.1.2). Catalysed by glutamine synthetase: BZ13_1374.
- L-Threonine <=> Glycine. L-Threonine <=> Glycine + Acetaldehyde (R00751, EC 4.1.2.48). Catalysed by threonine aldolase: BZ13_7.
- Glycine <=> L-Serine. 5,10-Methylenetetrahydrofolate + Glycine + H2O <=> Tetrahydrofolate + L-Serine (R00945, EC 2.1.2.1). Catalysed by glycine hydroxymethyltransferase: BZ13_563.
- L-Serine => Pyruvate. L-Serine <=> Pyruvate + Ammonia (R00220, EC 4.3.1.17). Catalysed by L-serine dehydratase: BZ13_1949.
- L-Ornithine => L-Proline. L-Ornithine <=> L-Proline + Ammonia (R00671, EC 4.3.1.12). Catalysed by ornithine cyclodeaminase: BZ13_774.
- (S)-1-Pyrroline-5-carboxylate => L-Proline. L-Proline + NAD+ <=> (S)-1-Pyrroline-5-carboxylate + NADH + H+ (R01248, EC 1.5.1.2). Catalysed by pyrroline-5-carboxylate reductase: proC.
- O-Phospho-L-serine => L-Cysteine. O-Phospho-L-serine + Hydrogen sulfide <=> L-Cysteine + Orthophosphate (R07274, EC 2.5.1.47). Catalysed by cysteine synthase: cysK.
- L-Histidinol => L-Histidine. L-Histidinol + 2 NAD+ + H2O <=> L-Histidine + 2 NADH + 2 H+ (R01158, EC 1.1.1.23). Catalysed by histidinol dehydrogenase: hisD.
- L-Leucine <=> 4-Methyl-2-oxopentanoate. L-Leucine + 2-Oxoglutarate <=> 4-Methyl-2-oxopentanoate + L-Glutamate (R01090, EC 2.6.1.42). Catalysed by branched-chain amino acid aminotransferase: ilvE.

[Modules complete in this genome]
- Valine/isoleucine biosynthesis, pyruvate => valine / 2-oxobutanoate => isoleucine (M00019)
- Serine biosynthesis, glycerate-3P => serine (M00020)
- Cysteine biosynthesis, serine => cysteine (M00021)
- Shikimate pathway, phosphoenolpyruvate + erythrose-4P => chorismate (M00022)
- Tryptophan biosynthesis, chorismate => tryptophan (M00023)
- Citrate cycle, first carbon oxidation, oxaloacetate => 2-oxoglutarate (M00010)
- PRPP biosynthesis, ribose-5P => PRPP (M00005)
- Pentose phosphate pathway, non-oxidative phase, fructose-6P => ribose-5P (M00007)
- Proline biosynthesis, glutamate => proline (M00015)
- Threonine biosynthesis, aspartate => homoserine => threonine (M00018)
- Leucine biosynthesis, 2-oxoisovalerate => 2-oxoisocaproate (M00432)
- Arginine biosynthesis, ornithine => arginine (M00844)
